Pyrimidine metabolism in an organism or community that the file does not name
Subsystem of S36_minglc_871_04-11-2021 (andreas-wagner-uzh/community-assembly-2022), a genome-scale metabolic model of an organism or community that the file does not name. It holds 11 reactions.
The model file names no subsystems; reactions are grouped by the subsystem or pathway that their identifiers have in BiGG, VMH, KEGG or MetaCyc, so a group may be only a fragment of its pathway.

1. Cytosine aminohydrolase (R00974)
   H2O + csn => NH3 + ura  (cytosol)

2. 5,6-Dihydrouracil:NADP+ oxidoreductase (R00978)
   NADP + 56dura <=> NADPH + H+ + ura  (cytosol)

3. CTP aminohydrolase (R00568)
   H2O + CTP => NH3 + UTP  (cytosol)

4. 5,10-methylenetetrahydrofolate,FADH2:dUMP C-methyltransferase (R06613)
   5-10-Methylenetetrahydrofolate + dump + fadh2 => FAD + Tetrahydrofolate + dtmp  (cytosol)

5. dCTP aminohydrolase (R02325)
   H2O + dCTP => NH3 + dutp  (cytosol)

6. dUTP nucleotidohydrolase (R02330)
   H2O + dutp => Phosphate + dudp  (cytosol)

7. dTTP:uridine 5'-phosphotransferase (R02097)
   uri + TTP => ump + dTDP  (cytosol)

8. 5,6-Dihydrouracil amidohydrolase (R02269)
   H2O + 56dura => 3-Ureidopropanoate  (cytosol)

9. Deoxycytidine aminohydrolase (R02485)
   H2O + Deoxycytidine => NH3 + Deoxyuridine  (cytosol)

10. dCDP nucleotidohydrolase (R01667)
   H2O + dcdp => Phosphate + dcmp  (cytosol)

11. (S)-Dihydroorotate:oxygen oxidoreductase (R01867)
   O2 + dhor-S <=> H2O2 + orot  (cytosol)